ecModel (SysBioChalmers/EnzymeConstrained_humanModels): Transport reactions (part 1 of 15)
Organism: Homo sapiens
3362 reactions and 349 genes.

- (alpha-D-mannosyl)7-beta-D-mannosyl-diacetylchitobiosyl-L-asparagine, isoform B (protein) [endoplasmic reticulum] -> (alpha-D-mannosyl)7-beta-D-mannosyl-diacetylchitobiosyl-L-asparagine, isoform B (protein) [Golgi apparatus]. HMR_7300, no gene assigned.
- 5beta-cholestan-3alpha,7alpha,24(S)-triol [cytosol] -> 5beta-cholestan-3alpha,7alpha,24(S)-triol [mitochondria]. HMR 1745, no gene assigned.
- 3,7,24THCA [mitochondria] -> 3,7,24THCA [cytosol]. HMR 1753, no gene assigned.
- 3,7,24THCA-CoA [cytosol] -> 3,7,24THCA-CoA [peroxisome]. HMR 1759, no gene assigned.
- 1-acylglycerol-chylomicron pool [extracellular] -> 1-acylglycerol-chylomicron pool [cytosol]. HMR_0004, no gene assigned.
- 1-acylglycerol-VLDL pool [extracellular] -> 1-acylglycerol-VLDL pool [cytosol]. HMR_0009, no gene assigned.
- NEFA blood pool in -> 0.0048 (10Z)-heptadecenoic acid + 0.0016 (11Z,14Z)-eicosadienoic acid + 0.0016 (11Z,14Z,17Z)-eicosatrienoic acid + 0.0001 (13Z)-eicosenoic acid + 0.0001 (13Z)-octadecenoic acid + 0.0001 (13Z,16Z)-docosadienoic acid + 0.0001 (4Z,7Z,10Z,13Z,16Z)-DPA + 0.0001 (6Z,9Z)-octadecadienoic acid + 0.0001 (6Z,9Z,12Z,15Z,18Z)-TPA + 0.0001 (6Z,9Z,12Z,15Z,18Z,21Z)-THA + 0.0001 (7Z)-octadecenoic acid + 0.0001 (7Z)-tetradecenoic acid + 0.0001 (9E)-tetradecenoic acid + 0.0001 (9Z,12Z,15Z,18Z)-TTA + 0.0001 (9Z,12Z,15Z,18Z,21Z)-TPA + 0.0001 10,13,16,19-docosatetraenoic acid + 0.0001 10,13,16-docosatriynoic acid + 0.0001 12,15,18,21-tetracosatetraenoic acid + 0.0001 13,16,19-docosatrienoic acid + 0.0001 7-palmitoleic acid + 0.0001 8,11-eicosadienoic acid + 0.0001 9-eicosenoic acid + 0.0001 9-heptadecylenic acid + 0.0017 adrenic acid + 0.0137 arachidonate + 0.0007 behenic acid + 0.0005 cerotic acid + 0.0001 cis-cetoleic acid + 0.0002 cis-erucic acid + 0.0001 cis-gondoic acid + 0.0001 cis-vaccenic acid + 0.0046 DHA + 0.0025 dihomo-gamma-linolenate + 0.0019 DPA + 0.0011 eicosanoate + 0.0001 elaidate + 0.002 EPA + 0.0048 gamma-linolenate + 0.0001 henicosanoic acid + 0.0034 lauric acid + 0.0012 lignocerate + 0.071 linoleate + 0.0005 linolenate + 0.0056 margaric acid + 0.0005 mead acid + 0.0283 myristic acid + 0.0003 nervonic acid + 0.0001 nonadecylic acid + 0.3746 oleate + 0.0001 omega-3-arachidonic acid + 0.2949 palmitate + 0.0686 palmitolate + 0.003 pentadecylic acid + 0.0001 physeteric acid + 0.1031 stearate + 0.0001 stearidonic acid + 0.0002 tricosanoic acid + 0.0001 tridecylic acid + 0.0001 ximenic acid in the extracellular. HMR 0015, no gene assigned.
- (10Z)-heptadecenoic acid -> pmet_HMR_0240 in the extracellular. (arm), encoded by FABP3 or SLC27A1 or FABP5 or SLC27A4 or FABP4.
- 4.6296e-05 prot_P05413 [extracellular] + pmet_HMR_0240 [extracellular] -> (10Z)-heptadecenoic acid [cytosol]. (No1), encoded by FABP3.
- (10Z)-heptadecenoic acid [cytosol] + ATP [cytosol] + H2O [cytosol] -> (10Z)-heptadecenoic acid [extracellular] + ADP [cytosol] + Pi [cytosol]. HMR 0243, encoded by ABCA1.
- 4.6296e-05 prot_Q6PCB7 [extracellular] + pmet_HMR_0240 [extracellular] -> (10Z)-heptadecenoic acid [cytosol]. (No2), encoded by SLC27A1.
- 4.6296e-05 prot_Q01469 [extracellular] + pmet_HMR_0240 [extracellular] -> (10Z)-heptadecenoic acid [cytosol]. (No3), encoded by FABP5.
- 4.6296e-05 prot_Q6P1M0 [extracellular] + pmet_HMR_0240 [extracellular] -> (10Z)-heptadecenoic acid [cytosol]. (No4), encoded by SLC27A4.
- 4.6296e-05 prot_P15090 [extracellular] + pmet_HMR_0240 [extracellular] -> (10Z)-heptadecenoic acid [cytosol]. (No5), encoded by FABP4.
- (11Z,14Z)-eicosadienoic acid -> pmet_HMR_0428 in the extracellular. (arm), encoded by FABP3 or SLC27A1 or FABP5 or SLC27A4 or FABP4.
- 4.6296e-05 prot_P05413 [extracellular] + pmet_HMR_0428 [extracellular] -> (11Z,14Z)-eicosadienoic acid [cytosol]. (No1), encoded by FABP3.
- (11Z,14Z)-eicosadienoic acid [cytosol] + ATP [cytosol] + H2O [cytosol] -> (11Z,14Z)-eicosadienoic acid [extracellular] + ADP [cytosol] + Pi [cytosol]. HMR 0431, encoded by ABCA1.
- 4.6296e-05 prot_Q6PCB7 [extracellular] + pmet_HMR_0428 [extracellular] -> (11Z,14Z)-eicosadienoic acid [cytosol]. (No2), encoded by SLC27A1.
- 4.6296e-05 prot_Q01469 [extracellular] + pmet_HMR_0428 [extracellular] -> (11Z,14Z)-eicosadienoic acid [cytosol]. (No3), encoded by FABP5.
- 4.6296e-05 prot_Q6P1M0 [extracellular] + pmet_HMR_0428 [extracellular] -> (11Z,14Z)-eicosadienoic acid [cytosol]. (No4), encoded by SLC27A4.
- 4.6296e-05 prot_P15090 [extracellular] + pmet_HMR_0428 [extracellular] -> (11Z,14Z)-eicosadienoic acid [cytosol]. (No5), encoded by FABP4.
- (11Z,14Z,17Z)-eicosatrienoic acid -> pmet_HMR_0380 in the extracellular. (arm), encoded by FABP3 or SLC27A1 or FABP5 or SLC27A4 or FABP4.
- 4.6296e-05 prot_P05413 [extracellular] + pmet_HMR_0380 [extracellular] -> (11Z,14Z,17Z)-eicosatrienoic acid [cytosol]. (No1), encoded by FABP3.
- (11Z,14Z,17Z)-eicosatrienoic acid [cytosol] + ATP [cytosol] + H2O [cytosol] -> (11Z,14Z,17Z)-eicosatrienoic acid [extracellular] + ADP [cytosol] + Pi [cytosol]. HMR 0383, encoded by ABCA1.
- 4.6296e-05 prot_Q6PCB7 [extracellular] + pmet_HMR_0380 [extracellular] -> (11Z,14Z,17Z)-eicosatrienoic acid [cytosol]. (No2), encoded by SLC27A1.
- 4.6296e-05 prot_Q01469 [extracellular] + pmet_HMR_0380 [extracellular] -> (11Z,14Z,17Z)-eicosatrienoic acid [cytosol]. (No3), encoded by FABP5.
- 4.6296e-05 prot_Q6P1M0 [extracellular] + pmet_HMR_0380 [extracellular] -> (11Z,14Z,17Z)-eicosatrienoic acid [cytosol]. (No4), encoded by SLC27A4.
- 4.6296e-05 prot_P15090 [extracellular] + pmet_HMR_0380 [extracellular] -> (11Z,14Z,17Z)-eicosatrienoic acid [cytosol]. (No5), encoded by FABP4.
- (13Z)-eicosenoic acid -> pmet_HMR_0288 in the extracellular. (arm), encoded by FABP3 or SLC27A1 or FABP5 or SLC27A4 or FABP4.
- 4.6296e-05 prot_P05413 [extracellular] + pmet_HMR_0288 [extracellular] -> (13Z)-eicosenoic acid [cytosol]. (No1), encoded by FABP3.
- (13Z)-eicosenoic acid [cytosol] + ATP [cytosol] + H2O [cytosol] -> (13Z)-eicosenoic acid [extracellular] + ADP [cytosol] + Pi [cytosol]. HMR 0291, encoded by ABCA1.
- 4.6296e-05 prot_Q6PCB7 [extracellular] + pmet_HMR_0288 [extracellular] -> (13Z)-eicosenoic acid [cytosol]. (No2), encoded by SLC27A1.
- 4.6296e-05 prot_Q01469 [extracellular] + pmet_HMR_0288 [extracellular] -> (13Z)-eicosenoic acid [cytosol]. (No3), encoded by FABP5.
- 4.6296e-05 prot_Q6P1M0 [extracellular] + pmet_HMR_0288 [extracellular] -> (13Z)-eicosenoic acid [cytosol]. (No4), encoded by SLC27A4.
- 4.6296e-05 prot_P15090 [extracellular] + pmet_HMR_0288 [extracellular] -> (13Z)-eicosenoic acid [cytosol]. (No5), encoded by FABP4.
- (13Z)-octadecenoic acid -> pmet_HMR_0254 in the extracellular. (arm), encoded by FABP3 or SLC27A1 or FABP5 or SLC27A4 or FABP4.
- 4.6296e-05 prot_P05413 [extracellular] + pmet_HMR_0254 [extracellular] -> (13Z)-octadecenoic acid [cytosol]. (No1), encoded by FABP3.
- (13Z)-octadecenoic acid [cytosol] + ATP [cytosol] + H2O [cytosol] -> (13Z)-octadecenoic acid [extracellular] + ADP [cytosol] + Pi [cytosol]. HMR 0257, encoded by ABCA1.
- 4.6296e-05 prot_Q6PCB7 [extracellular] + pmet_HMR_0254 [extracellular] -> (13Z)-octadecenoic acid [cytosol]. (No2), encoded by SLC27A1.
- 4.6296e-05 prot_Q01469 [extracellular] + pmet_HMR_0254 [extracellular] -> (13Z)-octadecenoic acid [cytosol]. (No3), encoded by FABP5.
- 4.6296e-05 prot_Q6P1M0 [extracellular] + pmet_HMR_0254 [extracellular] -> (13Z)-octadecenoic acid [cytosol]. (No4), encoded by SLC27A4.
- 4.6296e-05 prot_P15090 [extracellular] + pmet_HMR_0254 [extracellular] -> (13Z)-octadecenoic acid [cytosol]. (No5), encoded by FABP4.
- (13Z,16Z)-docosadienoic acid -> pmet_HMR_0432 in the extracellular. (arm), encoded by FABP3 or SLC27A1 or FABP5 or SLC27A4 or FABP4.
- 4.6296e-05 prot_P05413 [extracellular] + pmet_HMR_0432 [extracellular] -> (13Z,16Z)-docosadienoic acid [cytosol]. (No1), encoded by FABP3.
- (13Z,16Z)-docosadienoic acid [cytosol] + ATP [cytosol] + H2O [cytosol] -> (13Z,16Z)-docosadienoic acid [extracellular] + ADP [cytosol] + Pi [cytosol]. HMR 0435, encoded by ABCA1.
- 4.6296e-05 prot_Q6PCB7 [extracellular] + pmet_HMR_0432 [extracellular] -> (13Z,16Z)-docosadienoic acid [cytosol]. (No2), encoded by SLC27A1.
- 4.6296e-05 prot_Q01469 [extracellular] + pmet_HMR_0432 [extracellular] -> (13Z,16Z)-docosadienoic acid [cytosol]. (No3), encoded by FABP5.
- 4.6296e-05 prot_Q6P1M0 [extracellular] + pmet_HMR_0432 [extracellular] -> (13Z,16Z)-docosadienoic acid [cytosol]. (No4), encoded by SLC27A4.
- 4.6296e-05 prot_P15090 [extracellular] + pmet_HMR_0432 [extracellular] -> (13Z,16Z)-docosadienoic acid [cytosol]. (No5), encoded by FABP4.
- (4Z,7Z,10Z,13Z,16Z)-DPA -> pmet_HMR_0424 in the extracellular. (arm), encoded by FABP3 or SLC27A1 or FABP5 or SLC27A4 or FABP4.
- 4.6296e-05 prot_P05413 [extracellular] + pmet_HMR_0424 [extracellular] -> (4Z,7Z,10Z,13Z,16Z)-DPA [cytosol]. (No1), encoded by FABP3.
- (4Z,7Z,10Z,13Z,16Z)-DPA [cytosol] + ATP [cytosol] + H2O [cytosol] -> (4Z,7Z,10Z,13Z,16Z)-DPA [extracellular] + ADP [cytosol] + Pi [cytosol]. HMR 0427, encoded by ABCA1.
- 4.6296e-05 prot_Q6PCB7 [extracellular] + pmet_HMR_0424 [extracellular] -> (4Z,7Z,10Z,13Z,16Z)-DPA [cytosol]. (No2), encoded by SLC27A1.
- 4.6296e-05 prot_Q01469 [extracellular] + pmet_HMR_0424 [extracellular] -> (4Z,7Z,10Z,13Z,16Z)-DPA [cytosol]. (No3), encoded by FABP5.
- 4.6296e-05 prot_Q6P1M0 [extracellular] + pmet_HMR_0424 [extracellular] -> (4Z,7Z,10Z,13Z,16Z)-DPA [cytosol]. (No4), encoded by SLC27A4.
- 4.6296e-05 prot_P15090 [extracellular] + pmet_HMR_0424 [extracellular] -> (4Z,7Z,10Z,13Z,16Z)-DPA [cytosol]. (No5), encoded by FABP4.
- (6Z,9Z)-octadecadienoic acid -> pmet_HMR_0274 in the extracellular. (arm), encoded by FABP3 or SLC27A1 or FABP5 or SLC27A4 or FABP4.
- 4.6296e-05 prot_P05413 [extracellular] + pmet_HMR_0274 [extracellular] -> (6Z,9Z)-octadecadienoic acid [cytosol]. (No1), encoded by FABP3.
- (6Z,9Z)-octadecadienoic acid [cytosol] + ATP [cytosol] + H2O [cytosol] -> (6Z,9Z)-octadecadienoic acid [extracellular] + ADP [cytosol] + Pi [cytosol]. HMR 0277, encoded by ABCA1.
- 4.6296e-05 prot_Q6PCB7 [extracellular] + pmet_HMR_0274 [extracellular] -> (6Z,9Z)-octadecadienoic acid [cytosol]. (No2), encoded by SLC27A1.
- 4.6296e-05 prot_Q01469 [extracellular] + pmet_HMR_0274 [extracellular] -> (6Z,9Z)-octadecadienoic acid [cytosol]. (No3), encoded by FABP5.
- 4.6296e-05 prot_Q6P1M0 [extracellular] + pmet_HMR_0274 [extracellular] -> (6Z,9Z)-octadecadienoic acid [cytosol]. (No4), encoded by SLC27A4.
- 4.6296e-05 prot_P15090 [extracellular] + pmet_HMR_0274 [extracellular] -> (6Z,9Z)-octadecadienoic acid [cytosol]. (No5), encoded by FABP4.
- (6Z,9Z,12Z,15Z,18Z)-TPA -> pmet_HMR_0420 in the extracellular. (arm), encoded by FABP3 or SLC27A1 or FABP5 or SLC27A4 or FABP4.
- 4.6296e-05 prot_P05413 [extracellular] + pmet_HMR_0420 [extracellular] -> (6Z,9Z,12Z,15Z,18Z)-TPA [cytosol]. (No1), encoded by FABP3.
- (6Z,9Z,12Z,15Z,18Z)-TPA [cytosol] + ATP [cytosol] + H2O [cytosol] -> (6Z,9Z,12Z,15Z,18Z)-TPA [extracellular] + ADP [cytosol] + Pi [cytosol]. HMR 0423, encoded by ABCA1.
- 4.6296e-05 prot_Q6PCB7 [extracellular] + pmet_HMR_0420 [extracellular] -> (6Z,9Z,12Z,15Z,18Z)-TPA [cytosol]. (No2), encoded by SLC27A1.
- 4.6296e-05 prot_Q01469 [extracellular] + pmet_HMR_0420 [extracellular] -> (6Z,9Z,12Z,15Z,18Z)-TPA [cytosol]. (No3), encoded by FABP5.
- 4.6296e-05 prot_Q6P1M0 [extracellular] + pmet_HMR_0420 [extracellular] -> (6Z,9Z,12Z,15Z,18Z)-TPA [cytosol]. (No4), encoded by SLC27A4.
- 4.6296e-05 prot_P15090 [extracellular] + pmet_HMR_0420 [extracellular] -> (6Z,9Z,12Z,15Z,18Z)-TPA [cytosol]. (No5), encoded by FABP4.
- (6Z,9Z,12Z,15Z,18Z,21Z)-THA -> pmet_HMR_0372 in the extracellular. (arm), encoded by FABP3 or SLC27A1 or FABP5 or SLC27A4 or FABP4.
- 4.6296e-05 prot_P05413 [extracellular] + pmet_HMR_0372 [extracellular] -> (6Z,9Z,12Z,15Z,18Z,21Z)-THA [cytosol]. (No1), encoded by FABP3.
- (6Z,9Z,12Z,15Z,18Z,21Z)-THA [cytosol] + ATP [cytosol] + H2O [cytosol] -> (6Z,9Z,12Z,15Z,18Z,21Z)-THA [extracellular] + ADP [cytosol] + Pi [cytosol]. HMR 0375, encoded by ABCA1.
- 4.6296e-05 prot_Q6PCB7 [extracellular] + pmet_HMR_0372 [extracellular] -> (6Z,9Z,12Z,15Z,18Z,21Z)-THA [cytosol]. (No2), encoded by SLC27A1.
- 4.6296e-05 prot_Q01469 [extracellular] + pmet_HMR_0372 [extracellular] -> (6Z,9Z,12Z,15Z,18Z,21Z)-THA [cytosol]. (No3), encoded by FABP5.
- 4.6296e-05 prot_Q6P1M0 [extracellular] + pmet_HMR_0372 [extracellular] -> (6Z,9Z,12Z,15Z,18Z,21Z)-THA [cytosol]. (No4), encoded by SLC27A4.
- 4.6296e-05 prot_P15090 [extracellular] + pmet_HMR_0372 [extracellular] -> (6Z,9Z,12Z,15Z,18Z,21Z)-THA [cytosol]. (No5), encoded by FABP4.
- (7Z)-octadecenoic acid -> pmet_HMR_0270 in the extracellular. (arm), encoded by FABP3 or SLC27A1 or FABP5 or SLC27A4 or FABP4.
- 4.6296e-05 prot_P05413 [extracellular] + pmet_HMR_0270 [extracellular] -> (7Z)-octadecenoic acid [cytosol]. (No1), encoded by FABP3.
- (7Z)-octadecenoic acid [cytosol] + ATP [cytosol] + H2O [cytosol] -> (7Z)-octadecenoic acid [extracellular] + ADP [cytosol] + Pi [cytosol]. HMR 0273, encoded by ABCA1.
- 4.6296e-05 prot_Q6PCB7 [extracellular] + pmet_HMR_0270 [extracellular] -> (7Z)-octadecenoic acid [cytosol]. (No2), encoded by SLC27A1.
- 4.6296e-05 prot_Q01469 [extracellular] + pmet_HMR_0270 [extracellular] -> (7Z)-octadecenoic acid [cytosol]. (No3), encoded by FABP5.
- 4.6296e-05 prot_Q6P1M0 [extracellular] + pmet_HMR_0270 [extracellular] -> (7Z)-octadecenoic acid [cytosol]. (No4), encoded by SLC27A4.
- 4.6296e-05 prot_P15090 [extracellular] + pmet_HMR_0270 [extracellular] -> (7Z)-octadecenoic acid [cytosol]. (No5), encoded by FABP4.
- (7Z)-tetradecenoic acid -> pmet_HMR_0203 in the extracellular. (arm), encoded by FABP3 or SLC27A1 or FABP5 or SLC27A4 or FABP4.
- 4.6296e-05 prot_P05413 [extracellular] + pmet_HMR_0203 [extracellular] -> (7Z)-tetradecenoic acid [cytosol]. (No1), encoded by FABP3.
- (7Z)-tetradecenoic acid [cytosol] + ATP [cytosol] + H2O [cytosol] -> (7Z)-tetradecenoic acid [extracellular] + ADP [cytosol] + Pi [cytosol]. HMR 0207, encoded by ABCA1.
- 4.6296e-05 prot_Q6PCB7 [extracellular] + pmet_HMR_0203 [extracellular] -> (7Z)-tetradecenoic acid [cytosol]. (No2), encoded by SLC27A1.
- 4.6296e-05 prot_Q01469 [extracellular] + pmet_HMR_0203 [extracellular] -> (7Z)-tetradecenoic acid [cytosol]. (No3), encoded by FABP5.
- 4.6296e-05 prot_Q6P1M0 [extracellular] + pmet_HMR_0203 [extracellular] -> (7Z)-tetradecenoic acid [cytosol]. (No4), encoded by SLC27A4.
- 4.6296e-05 prot_P15090 [extracellular] + pmet_HMR_0203 [extracellular] -> (7Z)-tetradecenoic acid [cytosol]. (No5), encoded by FABP4.
- (9E)-tetradecenoic acid -> pmet_HMR_0199 in the extracellular. (arm), encoded by FABP3 or SLC27A1 or FABP5 or SLC27A4 or FABP4.
- 4.6296e-05 prot_P05413 [extracellular] + pmet_HMR_0199 [extracellular] -> (9E)-tetradecenoic acid [cytosol]. (No1), encoded by FABP3.
- (9E)-tetradecenoic acid [cytosol] + ATP [cytosol] + H2O [cytosol] -> (9E)-tetradecenoic acid [extracellular] + ADP [cytosol] + Pi [cytosol]. HMR_0202, encoded by ABCA1.
- 4.6296e-05 prot_Q6PCB7 [extracellular] + pmet_HMR_0199 [extracellular] -> (9E)-tetradecenoic acid [cytosol]. (No2), encoded by SLC27A1.
- 4.6296e-05 prot_Q01469 [extracellular] + pmet_HMR_0199 [extracellular] -> (9E)-tetradecenoic acid [cytosol]. (No3), encoded by FABP5.
- 4.6296e-05 prot_Q6P1M0 [extracellular] + pmet_HMR_0199 [extracellular] -> (9E)-tetradecenoic acid [cytosol]. (No4), encoded by SLC27A4.
- 4.6296e-05 prot_P15090 [extracellular] + pmet_HMR_0199 [extracellular] -> (9E)-tetradecenoic acid [cytosol]. (No5), encoded by FABP4.
- (9Z,12Z,15Z,18Z)-TTA -> pmet_HMR_0416 in the extracellular. (arm), encoded by FABP3 or SLC27A1 or FABP5 or SLC27A4 or FABP4.
- 4.6296e-05 prot_P05413 [extracellular] + pmet_HMR_0416 [extracellular] -> (9Z,12Z,15Z,18Z)-TTA [cytosol]. (No1), encoded by FABP3.
- (9Z,12Z,15Z,18Z)-TTA [cytosol] + ATP [cytosol] + H2O [cytosol] -> (9Z,12Z,15Z,18Z)-TTA [extracellular] + ADP [cytosol] + Pi [cytosol]. HMR 0419, encoded by ABCA1.
- 4.6296e-05 prot_Q6PCB7 [extracellular] + pmet_HMR_0416 [extracellular] -> (9Z,12Z,15Z,18Z)-TTA [cytosol]. (No2), encoded by SLC27A1.
- 4.6296e-05 prot_Q01469 [extracellular] + pmet_HMR_0416 [extracellular] -> (9Z,12Z,15Z,18Z)-TTA [cytosol]. (No3), encoded by FABP5.
- 4.6296e-05 prot_Q6P1M0 [extracellular] + pmet_HMR_0416 [extracellular] -> (9Z,12Z,15Z,18Z)-TTA [cytosol]. (No4), encoded by SLC27A4.
- 4.6296e-05 prot_P15090 [extracellular] + pmet_HMR_0416 [extracellular] -> (9Z,12Z,15Z,18Z)-TTA [cytosol]. (No5), encoded by FABP4.
- (9Z,12Z,15Z,18Z,21Z)-TPA -> pmet_HMR_0368 in the extracellular. (arm), encoded by FABP3 or SLC27A1 or FABP5 or SLC27A4 or FABP4.
- 4.6296e-05 prot_P05413 [extracellular] + pmet_HMR_0368 [extracellular] -> (9Z,12Z,15Z,18Z,21Z)-TPA [cytosol]. (No1), encoded by FABP3.
- (9Z,12Z,15Z,18Z,21Z)-TPA [cytosol] + ATP [cytosol] + H2O [cytosol] -> (9Z,12Z,15Z,18Z,21Z)-TPA [extracellular] + ADP [cytosol] + Pi [cytosol]. HMR 0371, encoded by ABCA1.
- 4.6296e-05 prot_Q6PCB7 [extracellular] + pmet_HMR_0368 [extracellular] -> (9Z,12Z,15Z,18Z,21Z)-TPA [cytosol]. (No2), encoded by SLC27A1.
- 4.6296e-05 prot_Q01469 [extracellular] + pmet_HMR_0368 [extracellular] -> (9Z,12Z,15Z,18Z,21Z)-TPA [cytosol]. (No3), encoded by FABP5.
- 4.6296e-05 prot_Q6P1M0 [extracellular] + pmet_HMR_0368 [extracellular] -> (9Z,12Z,15Z,18Z,21Z)-TPA [cytosol]. (No4), encoded by SLC27A4.
- 4.6296e-05 prot_P15090 [extracellular] + pmet_HMR_0368 [extracellular] -> (9Z,12Z,15Z,18Z,21Z)-TPA [cytosol]. (No5), encoded by FABP4.
- 10,13,16,19-docosatetraenoic acid -> pmet_HMR_0388 in the extracellular. (arm), encoded by FABP3 or SLC27A1 or FABP5 or SLC27A4 or FABP4.
- 4.6296e-05 prot_P05413 [extracellular] + pmet_HMR_0388 [extracellular] -> 10,13,16,19-docosatetraenoic acid [cytosol]. (No1), encoded by FABP3.
- 10,13,16,19-docosatetraenoic acid [cytosol] + ATP [cytosol] + H2O [cytosol] -> 10,13,16,19-docosatetraenoic acid [extracellular] + ADP [cytosol] + Pi [cytosol]. HMR 0391, encoded by ABCA1.
- 4.6296e-05 prot_Q6PCB7 [extracellular] + pmet_HMR_0388 [extracellular] -> 10,13,16,19-docosatetraenoic acid [cytosol]. (No2), encoded by SLC27A1.
- 4.6296e-05 prot_Q01469 [extracellular] + pmet_HMR_0388 [extracellular] -> 10,13,16,19-docosatetraenoic acid [cytosol]. (No3), encoded by FABP5.
- 4.6296e-05 prot_Q6P1M0 [extracellular] + pmet_HMR_0388 [extracellular] -> 10,13,16,19-docosatetraenoic acid [cytosol]. (No4), encoded by SLC27A4.
- 4.6296e-05 prot_P15090 [extracellular] + pmet_HMR_0388 [extracellular] -> 10,13,16,19-docosatetraenoic acid [cytosol]. (No5), encoded by FABP4.
- 10,13,16-docosatriynoic acid -> pmet_HMR_0436 in the extracellular. (arm), encoded by FABP3 or SLC27A1 or FABP5 or SLC27A4 or FABP4.
- 4.6296e-05 prot_P05413 [extracellular] + pmet_HMR_0436 [extracellular] -> 10,13,16-docosatriynoic acid [cytosol]. (No1), encoded by FABP3.
- 10,13,16-docosatriynoic acid [cytosol] + ATP [cytosol] + H2O [cytosol] -> 10,13,16-docosatriynoic acid [extracellular] + ADP [cytosol] + Pi [cytosol]. HMR 0439, encoded by ABCA1.
- 4.6296e-05 prot_Q6PCB7 [extracellular] + pmet_HMR_0436 [extracellular] -> 10,13,16-docosatriynoic acid [cytosol]. (No2), encoded by SLC27A1.
- 4.6296e-05 prot_Q01469 [extracellular] + pmet_HMR_0436 [extracellular] -> 10,13,16-docosatriynoic acid [cytosol]. (No3), encoded by FABP5.
- 4.6296e-05 prot_Q6P1M0 [extracellular] + pmet_HMR_0436 [extracellular] -> 10,13,16-docosatriynoic acid [cytosol]. (No4), encoded by SLC27A4.
- 4.6296e-05 prot_P15090 [extracellular] + pmet_HMR_0436 [extracellular] -> 10,13,16-docosatriynoic acid [cytosol]. (No5), encoded by FABP4.
- 12,15,18,21-tetracosatetraenoic acid -> pmet_HMR_0392 in the extracellular. (arm), encoded by FABP3 or SLC27A1 or FABP5 or SLC27A4 or FABP4.
- 4.6296e-05 prot_P05413 [extracellular] + pmet_HMR_0392 [extracellular] -> 12,15,18,21-tetracosatetraenoic acid [cytosol]. (No1), encoded by FABP3.
- 12,15,18,21-tetracosatetraenoic acid [cytosol] + ATP [cytosol] + H2O [cytosol] -> 12,15,18,21-tetracosatetraenoic acid [extracellular] + ADP [cytosol] + Pi [cytosol]. HMR 0395, encoded by ABCA1.
- 4.6296e-05 prot_Q6PCB7 [extracellular] + pmet_HMR_0392 [extracellular] -> 12,15,18,21-tetracosatetraenoic acid [cytosol]. (No2), encoded by SLC27A1.
- 4.6296e-05 prot_Q01469 [extracellular] + pmet_HMR_0392 [extracellular] -> 12,15,18,21-tetracosatetraenoic acid [cytosol]. (No3), encoded by FABP5.
- 4.6296e-05 prot_Q6P1M0 [extracellular] + pmet_HMR_0392 [extracellular] -> 12,15,18,21-tetracosatetraenoic acid [cytosol]. (No4), encoded by SLC27A4.
- 4.6296e-05 prot_P15090 [extracellular] + pmet_HMR_0392 [extracellular] -> 12,15,18,21-tetracosatetraenoic acid [cytosol]. (No5), encoded by FABP4.
- 13,16,19-docosatrienoic acid -> pmet_HMR_0384 in the extracellular. (arm), encoded by FABP3 or SLC27A1 or FABP5 or SLC27A4 or FABP4.
- 4.6296e-05 prot_P05413 [extracellular] + pmet_HMR_0384 [extracellular] -> 13,16,19-docosatrienoic acid [cytosol]. (No1), encoded by FABP3.
- 13,16,19-docosatrienoic acid [cytosol] + ATP [cytosol] + H2O [cytosol] -> 13,16,19-docosatrienoic acid [extracellular] + ADP [cytosol] + Pi [cytosol]. HMR 0387, encoded by ABCA1.
- 4.6296e-05 prot_Q6PCB7 [extracellular] + pmet_HMR_0384 [extracellular] -> 13,16,19-docosatrienoic acid [cytosol]. (No2), encoded by SLC27A1.
- 4.6296e-05 prot_Q01469 [extracellular] + pmet_HMR_0384 [extracellular] -> 13,16,19-docosatrienoic acid [cytosol]. (No3), encoded by FABP5.
- 4.6296e-05 prot_Q6P1M0 [extracellular] + pmet_HMR_0384 [extracellular] -> 13,16,19-docosatrienoic acid [cytosol]. (No4), encoded by SLC27A4.
- 4.6296e-05 prot_P15090 [extracellular] + pmet_HMR_0384 [extracellular] -> 13,16,19-docosatrienoic acid [cytosol]. (No5), encoded by FABP4.
- 7-palmitoleic acid -> pmet_HMR_0232 in the extracellular. (arm), encoded by FABP3 or SLC27A1 or FABP5 or SLC27A4 or FABP4.
- 4.6296e-05 prot_P05413 [extracellular] + pmet_HMR_0232 [extracellular] -> 7-palmitoleic acid [cytosol]. (No1), encoded by FABP3.
- 7-palmitoleic acid [cytosol] + ATP [cytosol] + H2O [cytosol] -> 7-palmitoleic acid [extracellular] + ADP [cytosol] + Pi [cytosol]. HMR 0235, encoded by ABCA1.
- 4.6296e-05 prot_Q6PCB7 [extracellular] + pmet_HMR_0232 [extracellular] -> 7-palmitoleic acid [cytosol]. (No2), encoded by SLC27A1.
- 4.6296e-05 prot_Q01469 [extracellular] + pmet_HMR_0232 [extracellular] -> 7-palmitoleic acid [cytosol]. (No3), encoded by FABP5.
- 4.6296e-05 prot_Q6P1M0 [extracellular] + pmet_HMR_0232 [extracellular] -> 7-palmitoleic acid [cytosol]. (No4), encoded by SLC27A4.
- 4.6296e-05 prot_P15090 [extracellular] + pmet_HMR_0232 [extracellular] -> 7-palmitoleic acid [cytosol]. (No5), encoded by FABP4.
- 8,11-eicosadienoic acid -> pmet_HMR_0300 in the extracellular. (arm), encoded by FABP3 or SLC27A1 or FABP5 or SLC27A4 or FABP4.
- 4.6296e-05 prot_P05413 [extracellular] + pmet_HMR_0300 [extracellular] -> 8,11-eicosadienoic acid [cytosol]. (No1), encoded by FABP3.
- 8,11-eicosadienoic acid [cytosol] + ATP [cytosol] + H2O [cytosol] -> 8,11-eicosadienoic acid [extracellular] + ADP [cytosol] + Pi [cytosol]. HMR 0303, encoded by ABCA1.
- 4.6296e-05 prot_Q6PCB7 [extracellular] + pmet_HMR_0300 [extracellular] -> 8,11-eicosadienoic acid [cytosol]. (No2), encoded by SLC27A1.
- 4.6296e-05 prot_Q01469 [extracellular] + pmet_HMR_0300 [extracellular] -> 8,11-eicosadienoic acid [cytosol]. (No3), encoded by FABP5.
- 4.6296e-05 prot_Q6P1M0 [extracellular] + pmet_HMR_0300 [extracellular] -> 8,11-eicosadienoic acid [cytosol]. (No4), encoded by SLC27A4.
- 4.6296e-05 prot_P15090 [extracellular] + pmet_HMR_0300 [extracellular] -> 8,11-eicosadienoic acid [cytosol]. (No5), encoded by FABP4.
- 9-eicosenoic acid -> pmet_HMR_0296 in the extracellular. (arm), encoded by FABP3 or SLC27A1 or FABP5 or SLC27A4 or FABP4.
- 4.6296e-05 prot_P05413 [extracellular] + pmet_HMR_0296 [extracellular] -> 9-eicosenoic acid [cytosol]. (No1), encoded by FABP3.
- 9-eicosenoic acid [cytosol] + ATP [cytosol] + H2O [cytosol] -> 9-eicosenoic acid [extracellular] + ADP [cytosol] + Pi [cytosol]. HMR 0299, encoded by ABCA1.
- 4.6296e-05 prot_Q6PCB7 [extracellular] + pmet_HMR_0296 [extracellular] -> 9-eicosenoic acid [cytosol]. (No2), encoded by SLC27A1.
- 4.6296e-05 prot_Q01469 [extracellular] + pmet_HMR_0296 [extracellular] -> 9-eicosenoic acid [cytosol]. (No3), encoded by FABP5.
- 4.6296e-05 prot_Q6P1M0 [extracellular] + pmet_HMR_0296 [extracellular] -> 9-eicosenoic acid [cytosol]. (No4), encoded by SLC27A4.
- 4.6296e-05 prot_P15090 [extracellular] + pmet_HMR_0296 [extracellular] -> 9-eicosenoic acid [cytosol]. (No5), encoded by FABP4.
- 9-heptadecylenic acid -> pmet_HMR_0244 in the extracellular. (arm), encoded by FABP3 or SLC27A1 or FABP5 or SLC27A4 or FABP4.
- 4.6296e-05 prot_P05413 [extracellular] + pmet_HMR_0244 [extracellular] -> 9-heptadecylenic acid [cytosol]. (No1), encoded by FABP3.
- 9-heptadecylenic acid [cytosol] + ATP [cytosol] + H2O [cytosol] -> 9-heptadecylenic acid [extracellular] + ADP [cytosol] + Pi [cytosol]. HMR 0247, encoded by ABCA1.
- 4.6296e-05 prot_Q6PCB7 [extracellular] + pmet_HMR_0244 [extracellular] -> 9-heptadecylenic acid [cytosol]. (No2), encoded by SLC27A1.
- 4.6296e-05 prot_Q01469 [extracellular] + pmet_HMR_0244 [extracellular] -> 9-heptadecylenic acid [cytosol]. (No3), encoded by FABP5.
- 4.6296e-05 prot_Q6P1M0 [extracellular] + pmet_HMR_0244 [extracellular] -> 9-heptadecylenic acid [cytosol]. (No4), encoded by SLC27A4.
- 4.6296e-05 prot_P15090 [extracellular] + pmet_HMR_0244 [extracellular] -> 9-heptadecylenic acid [cytosol]. (No5), encoded by FABP4.
- adrenic acid -> pmet_HMR_0412 in the extracellular. (arm), encoded by FABP3 or SLC27A1 or FABP5 or SLC27A4 or FABP4.
- 4.6296e-05 prot_P05413 [extracellular] + pmet_HMR_0412 [extracellular] -> adrenic acid [cytosol]. (No1), encoded by FABP3.
- adrenic acid [cytosol] + ATP [cytosol] + H2O [cytosol] -> ADP [cytosol] + adrenic acid [extracellular] + Pi [cytosol]. HMR 0415, encoded by ABCA1.
- adrenic acid + Na+ -> pmet_HMR_8944 in the extracellular. (arm), encoded by SLC27A1 or SLC27A4.
- 4.6296e-05 prot_Q6PCB7 [extracellular] + pmet_HMR_8944 [extracellular] -> adrenic acid [cytosol] + Na+ [cytosol]. (No1), encoded by SLC27A1.
- 4.6296e-05 prot_Q6P1M0 [extracellular] + pmet_HMR_8944 [extracellular] -> adrenic acid [cytosol] + Na+ [cytosol]. (No2), encoded by SLC27A4.
- 4.6296e-05 prot_Q6PCB7 [extracellular] + pmet_HMR_0412 [extracellular] -> adrenic acid [cytosol]. (No2), encoded by SLC27A1.
- 4.6296e-05 prot_Q01469 [extracellular] + pmet_HMR_0412 [extracellular] -> adrenic acid [cytosol]. (No3), encoded by FABP5.
- 4.6296e-05 prot_Q6P1M0 [extracellular] + pmet_HMR_0412 [extracellular] -> adrenic acid [cytosol]. (No4), encoded by SLC27A4.
- 4.6296e-05 prot_P15090 [extracellular] + pmet_HMR_0412 [extracellular] -> adrenic acid [cytosol]. (No5), encoded by FABP4.
- arachidonate -> pmet_HMR_0408 in the extracellular. (arm), encoded by FABP3 or SLC27A1 or FABP5 or SLC27A4 or FABP4.
- 4.6296e-05 prot_P05413 [extracellular] + pmet_HMR_0408 [extracellular] -> arachidonate [cytosol]. (No1), encoded by FABP3.
- arachidonate [cytosol] + ATP [cytosol] + H2O [cytosol] -> ADP [cytosol] + arachidonate [extracellular] + Pi [cytosol]. HMR_0411, encoded by ABCA1.
- arachidonate + Na+ -> pmet_HMR_8943 in the extracellular. (arm), encoded by SLC27A1 or SLC27A4.
- 4.6296e-05 prot_Q6PCB7 [extracellular] + pmet_HMR_8943 [extracellular] -> arachidonate [cytosol] + Na+ [cytosol]. (No1), encoded by SLC27A1.
- arachidonate [cytosol] + ATP [cytosol] + H2O [cytosol] -> ADP [cytosol] + arachidonate [extracellular] + H+ [cytosol] + Pi [cytosol]. ATP-Binding Cassette (ABC) Tcdb:3.A.1.211.1 (EC 1.3.3.6), encoded by ABCA1.
- arachidonate [extracellular] + ATP [cytosol] + CoA [cytosol] -> pmet_ARACHDFATPtc [extracellular]. Arachidonate (N-C18:1) Transport by FATP (arm), encoded by SLC27A1 or SLC27A4.
- 4.6296e-05 prot_Q6PCB7 [extracellular] + pmet_ARACHDFATPtc [extracellular] -> AMP [cytosol] + arachidonyl-CoA [cytosol] + PPi [cytosol]. Arachidonate (N-C18:1) Transport by FATP (No1), encoded by SLC27A1.
- arachidonyl-CoA [cytosol] + ATP [cytosol] + H2O [cytosol] -> ADP [cytosol] + arachidonyl-CoA [peroxisome] + Pi [cytosol]. HMR_3014, encoded by IDH3G or ABCD1 or SLC6A8 or SSR4 or BCAP31 or PLXNB3 or L1CAM.
- arachidonyl-CoA [cytosol] + ATP [cytosol] + H2O [cytosol] -> ADP [cytosol] + arachidonyl-CoA [peroxisome] + H+ [cytosol] + Pi [cytosol]. ATP-Binding Cassette (ABC) Tcdb:3.A.1.203.3, encoded by ABCD1.
- 4.6296e-05 prot_Q6P1M0 [extracellular] + pmet_ARACHDFATPtc [extracellular] -> AMP [cytosol] + arachidonyl-CoA [cytosol] + PPi [cytosol]. Arachidonate (N-C18:1) Transport by FATP (No2), encoded by SLC27A4.
- arachidonate [cytosol] + ATP [cytosol] + H2O [cytosol] -> ADP [cytosol] + arachidonate [peroxisome] + H+ [cytosol] + Pi [cytosol]. ATP-Binding Cassette (ABC) Tcdb:3.A.1.203.3, encoded by ABCD1.
- 4.6296e-05 prot_Q6P1M0 [extracellular] + pmet_HMR_8943 [extracellular] -> arachidonate [cytosol] + Na+ [cytosol]. (No2), encoded by SLC27A4.
- 4.6296e-05 prot_Q6PCB7 [extracellular] + pmet_HMR_0408 [extracellular] -> arachidonate [cytosol]. (No2), encoded by SLC27A1.
- 4.6296e-05 prot_Q01469 [extracellular] + pmet_HMR_0408 [extracellular] -> arachidonate [cytosol]. (No3), encoded by FABP5.
- 4.6296e-05 prot_Q6P1M0 [extracellular] + pmet_HMR_0408 [extracellular] -> arachidonate [cytosol]. (No4), encoded by SLC27A4.
- 4.6296e-05 prot_P15090 [extracellular] + pmet_HMR_0408 [extracellular] -> arachidonate [cytosol]. (No5), encoded by FABP4.
- behenic acid -> pmet_HMR_0312 in the extracellular. (arm), encoded by FABP3 or SLC27A1 or FABP5 or SLC27A4 or FABP4.
- 4.6296e-05 prot_P05413 [extracellular] + pmet_HMR_0312 [extracellular] -> behenic acid [cytosol]. (No1), encoded by FABP3.
- ATP [cytosol] + behenic acid [cytosol] + H2O [cytosol] -> ADP [cytosol] + behenic acid [extracellular] + Pi [cytosol]. HMR 0317, encoded by ABCA1.
- 4.6296e-05 prot_Q6PCB7 [extracellular] + pmet_HMR_0312 [extracellular] -> behenic acid [cytosol]. (No2), encoded by SLC27A1.
- 4.6296e-05 prot_Q01469 [extracellular] + pmet_HMR_0312 [extracellular] -> behenic acid [cytosol]. (No3), encoded by FABP5.
- 4.6296e-05 prot_Q6P1M0 [extracellular] + pmet_HMR_0312 [extracellular] -> behenic acid [cytosol]. (No4), encoded by SLC27A4.
- 4.6296e-05 prot_P15090 [extracellular] + pmet_HMR_0312 [extracellular] -> behenic acid [cytosol]. (No5), encoded by FABP4.
- cerotic acid -> pmet_HMR_0340 in the extracellular. (arm), encoded by FABP3 or SLC27A1 or FABP5 or SLC27A4 or FABP4.
- 4.6296e-05 prot_P05413 [extracellular] + pmet_HMR_0340 [extracellular] -> cerotic acid [cytosol]. (No1), encoded by FABP3.
- ATP [cytosol] + cerotic acid [cytosol] + H2O [cytosol] -> ADP [cytosol] + cerotic acid [extracellular] + Pi [cytosol]. HMR 0343, encoded by ABCA1.
- 4.6296e-05 prot_Q6PCB7 [extracellular] + pmet_HMR_0340 [extracellular] -> cerotic acid [cytosol]. (No2), encoded by SLC27A1.
- 4.6296e-05 prot_Q01469 [extracellular] + pmet_HMR_0340 [extracellular] -> cerotic acid [cytosol]. (No3), encoded by FABP5.
- 4.6296e-05 prot_Q6P1M0 [extracellular] + pmet_HMR_0340 [extracellular] -> cerotic acid [cytosol]. (No4), encoded by SLC27A4.
- 4.6296e-05 prot_P15090 [extracellular] + pmet_HMR_0340 [extracellular] -> cerotic acid [cytosol]. (No5), encoded by FABP4.
- cis-cetoleic acid -> pmet_HMR_0322 in the extracellular. (arm), encoded by FABP3 or SLC27A1 or FABP5 or SLC27A4 or FABP4.
- 4.6296e-05 prot_P05413 [extracellular] + pmet_HMR_0322 [extracellular] -> cis-cetoleic acid [cytosol]. (No1), encoded by FABP3.
- ATP [cytosol] + cis-cetoleic acid [cytosol] + H2O [cytosol] -> ADP [cytosol] + cis-cetoleic acid [extracellular] + Pi [cytosol]. HMR 0325, encoded by ABCA1.
- 4.6296e-05 prot_Q6PCB7 [extracellular] + pmet_HMR_0322 [extracellular] -> cis-cetoleic acid [cytosol]. (No2), encoded by SLC27A1.
- 4.6296e-05 prot_Q01469 [extracellular] + pmet_HMR_0322 [extracellular] -> cis-cetoleic acid [cytosol]. (No3), encoded by FABP5.
- 4.6296e-05 prot_Q6P1M0 [extracellular] + pmet_HMR_0322 [extracellular] -> cis-cetoleic acid [cytosol]. (No4), encoded by SLC27A4.
- 4.6296e-05 prot_P15090 [extracellular] + pmet_HMR_0322 [extracellular] -> cis-cetoleic acid [cytosol]. (No5), encoded by FABP4.
- cis-erucic acid -> pmet_HMR_0318 in the extracellular. (arm), encoded by FABP3 or SLC27A1 or FABP5 or SLC27A4 or FABP4.
- 4.6296e-05 prot_P05413 [extracellular] + pmet_HMR_0318 [extracellular] -> cis-erucic acid [cytosol]. (No1), encoded by FABP3.
- ATP [cytosol] + cis-erucic acid [cytosol] + H2O [cytosol] -> ADP [cytosol] + cis-erucic acid [extracellular] + Pi [cytosol]. HMR 0321, encoded by ABCA1.
- 4.6296e-05 prot_Q6PCB7 [extracellular] + pmet_HMR_0318 [extracellular] -> cis-erucic acid [cytosol]. (No2), encoded by SLC27A1.
- 4.6296e-05 prot_Q01469 [extracellular] + pmet_HMR_0318 [extracellular] -> cis-erucic acid [cytosol]. (No3), encoded by FABP5.
- 4.6296e-05 prot_Q6P1M0 [extracellular] + pmet_HMR_0318 [extracellular] -> cis-erucic acid [cytosol]. (No4), encoded by SLC27A4.
- 4.6296e-05 prot_P15090 [extracellular] + pmet_HMR_0318 [extracellular] -> cis-erucic acid [cytosol]. (No5), encoded by FABP4.
- cis-gondoic acid -> pmet_HMR_0292 in the extracellular. (arm), encoded by FABP3 or SLC27A1 or FABP5 or SLC27A4 or FABP4.
- 4.6296e-05 prot_P05413 [extracellular] + pmet_HMR_0292 [extracellular] -> cis-gondoic acid [cytosol]. (No1), encoded by FABP3.
- ATP [cytosol] + cis-gondoic acid [cytosol] + H2O [cytosol] -> ADP [cytosol] + cis-gondoic acid [extracellular] + Pi [cytosol]. HMR_0295, encoded by ABCA1.
- ATP [cytosol] + cis-gondoic acid [extracellular] + H2O [cytosol] -> pmet_CE2510ABCt [cytosol]. Transport of 11-Cis-Eicosenoate, Active (arm), encoded by SLC27A5 or SLC27A1 or SLC27A2 or SLC27A4.
- 0.00017815 prot_Q9Y2P5 [extracellular] + pmet_CE2510ABCt [cytosol] -> ADP [cytosol] + cis-gondoic acid [cytosol] + H+ [cytosol] + Pi [cytosol]. Transport of 11-Cis-Eicosenoate, Active (No1), encoded by SLC27A5.
- 4.6296e-05 prot_Q6PCB7 [extracellular] + pmet_CE2510ABCt [cytosol] -> ADP [cytosol] + cis-gondoic acid [cytosol] + H+ [cytosol] + Pi [cytosol]. Transport of 11-Cis-Eicosenoate, Active (No2), encoded by SLC27A1.
- 0.0095785 prot_O14975 [extracellular] + pmet_CE2510ABCt [cytosol] -> ADP [cytosol] + cis-gondoic acid [cytosol] + H+ [cytosol] + Pi [cytosol]. Transport of 11-Cis-Eicosenoate, Active (No3), encoded by SLC27A2.
- 4.6296e-05 prot_Q6P1M0 [extracellular] + pmet_CE2510ABCt [cytosol] -> ADP [cytosol] + cis-gondoic acid [cytosol] + H+ [cytosol] + Pi [cytosol]. Transport of 11-Cis-Eicosenoate, Active (No4), encoded by SLC27A4.
- 4.6296e-05 prot_Q6PCB7 [extracellular] + pmet_HMR_0292 [extracellular] -> cis-gondoic acid [cytosol]. (No2), encoded by SLC27A1.
- 4.6296e-05 prot_Q01469 [extracellular] + pmet_HMR_0292 [extracellular] -> cis-gondoic acid [cytosol]. (No3), encoded by FABP5.
- 4.6296e-05 prot_Q6P1M0 [extracellular] + pmet_HMR_0292 [extracellular] -> cis-gondoic acid [cytosol]. (No4), encoded by SLC27A4.
- 4.6296e-05 prot_P15090 [extracellular] + pmet_HMR_0292 [extracellular] -> cis-gondoic acid [cytosol]. (No5), encoded by FABP4.
- cis-vaccenic acid -> pmet_HMR_0258 in the extracellular. (arm), encoded by FABP3 or SLC27A1 or FABP5 or SLC27A4 or FABP4.
- 4.6296e-05 prot_P05413 [extracellular] + pmet_HMR_0258 [extracellular] -> cis-vaccenic acid [cytosol]. (No1), encoded by FABP3.
- ATP [cytosol] + cis-vaccenic acid [cytosol] + H2O [cytosol] -> ADP [cytosol] + cis-vaccenic acid [extracellular] + Pi [cytosol]. HMR 0261, encoded by ABCA1.
- 4.6296e-05 prot_Q6PCB7 [extracellular] + pmet_HMR_0258 [extracellular] -> cis-vaccenic acid [cytosol]. (No2), encoded by SLC27A1.
- 4.6296e-05 prot_Q01469 [extracellular] + pmet_HMR_0258 [extracellular] -> cis-vaccenic acid [cytosol]. (No3), encoded by FABP5.
- 4.6296e-05 prot_Q6P1M0 [extracellular] + pmet_HMR_0258 [extracellular] -> cis-vaccenic acid [cytosol]. (No4), encoded by SLC27A4.